SRR9220442.asm1 (Gibbons-Lab/2021_microbiome_course_data): Exchange and demand reactions
Organism: an organism or community that the file does not name
248 reactions.

Boundary reactions, cytosol, leaves the system: 2-Octaprenyl-6-hydroxyphenol; P-Cresol; Lipoate (protein bound).
Boundary reactions, extracellular space, both ways: (R)-Propane-1,2-diol; (S)-Propane-1,2-diol; 1,4-alpha-D-glucan; 2,5-diketo-D-gluconate; 2-Dehydro-3-deoxy-D-gluconate; N 2 methyl 3 5 dinitrophenyl 4 methyl 3 5 dinitroaniline; 2 methylpropanoic acid; 2-Phosphoglycolate; 3,4-Dihydroxybenzoate; N N bis 3 5 dinitrotolyl amine; 3 AMP; 3 CMP; Guanosine 3 phosphate; 3 methylbutanoic acid; 3-Oxoadipate; 3 UMP; 4-Aminobutanoate; 4-Amino-5-hydroxymethyl-2-methylpyrimidine; 4-Hydroxy-benzyl alcohol; 4-Hydroxybenzoate; Trans 4 Hydroxy L proline; 4 Oxopentanoate; 5-Dehydro-D-gluconate; 5'-deoxyribose; L-alanine-L-glutamate; Alpha L Arabinan; L-Cysteate; 3 Hydroxy 4Z decenic acid; 3 hydroxydecanoic acid; 3 hydroxyhexanoic acid; 3 Hydroxytetradecanoic acid; D-Arabitol; L Arabinitol; Acetoacetate; Acetaldehyde; N-Acetyl-D-glucosamine; N-Acetyl-D-mannosamine; N-Acetylneuraminate; R Acetoin; Acetamide; Adenine; Adenosine; 2-Oxoglutarate; Beta-Alanine; Ala L asp L; Ala L glu L; D-Alanine; L-Alanine; D-Alanyl-D-alanine; N-Acetyl-D-glucosamine(anhydrous)N-Acetylmuramic acid; L-Arabinose; Alpha-L-Arabinan (3 subunits); Arbutin; L-Arginine; L-Ascorbate; L-Asparagine; L-Aspartate; Biotin; Benzoate; Benzyl alcohol; Calcium; Cellobiose; Cys Gly; Choline; N,N'-diacetylchitobiose; Citrate; Chloride; CO2; Carbon monoxide; Coenzyme A; Co2+; Creatine cytosol; L-Carnitine; Creatinine; Copper; L-Cysteine; Decanoate (n-C10:0); Dextrin; 4,5-dihydroxy-2,3-pentanedione; Deoxyribose; 1-deoxy-D-xylulose; Enterochelin; Ethanolamine; Fe2+; Iron (Fe3+); Fe(III)dicitrate; Ferrypyoverdine P putida KT2440 specific; Fe-enterobactin; Folate; D-Fructose; L-fuculose; D-Glucose 1-phosphate; Sn-Glycero-3-phosphocholine; Sn-Glycero-3-phosphoethanolamine; Glycerophosphoglycerol; Sn-Glycero-3-phospho-1-inositol; Glycerophosphoserine; Beta D-Galactose; D-Galactose; Galactitol; D-Glucosamine; Glycolaldehyde; D-Glucose; Alpha D-glucose; D Gluconate; D-Gluconate; D-Glucarate; L-Glutamine; L-Glutamate; Beta-1,3/1,4-glucan (Barley, n=4, Glc beta1->3,4 Glc); Beta-1,3/1,4-glucan (Barley, n=6, Glc beta1->3,4 Glc); Glutarate; Gly asn L; Gly asp L; Glycine; Gly glu L; Gly pro L C7H12N2O3; D-Glyceraldehyde; Glycine betaine; Glycerol 2-phosphate; Glycerol 3-phosphate; Glycerol; Glycolate; Reduced glutathione; Guanine; H2O; Hydrogen sulfide; H+; Bicarbonate; L-Histidine; Hydroquinone; Hexanoate (n-C6:0); Hypoxanthine; Isobutanol; L-Idonate; L-Isoleucine; Myo-Inositol; Iron bound extracellular staphyloferrin A; Iron bound extracellular staphyloferrin B; Potassium; Lactose; L-Leucine; Lipoate; Laminaribiose; L-Lysine; D-Malate; Maltose; Maltoheptaose; Maltohexaose; Maltotriose.
Boundary reactions, extracellular space, both ways: Maltotetraose; D-Mannose; Mannobiose (beta-1,4); Mannotriose (beta-1,4); Melibiose; Methanol; Met L ala L C8H16N2O3S; D-Methionine; L-Methionine; L methionine R oxide; L Methionine S oxide; L-methionine-R-sulfoxide; L-Methionine Sulfoxide; Magnesium; S-Methyl-L-methionine; Manganese; D-Mannitol 1-phosphate; D-Mannitol; Molybdate; Methanesulfonate; Nicotinate; Nicotinamide; Ammonium; NMN; Nitrite; Nitrate; O2; Octadecenoate (n-C18:1); Octanoate (n-C8:0); Ornithine; Phenylacetaldehyde; Phenylethyl alcohol; Phenethylamine; L-Phenylalanine; Protoheme; Phosphate; (R)-Pantothenate; Propionate (n-C3:0); Propanoyl phosphate; Diphosphate; L-Proline; Proline-histidine-glutamine tripeptide; O-Phospho-L-serine; Putrescine; Pyoverdine P putida specific; Pyruvate; Alpha-D-Ribose 5-phosphate; Raffinose; Ribitol; D-Ribose; Riboflavin C17H20N4O6; L-Rhamnose; Sulfur; Salmochelin-S4; Salmochelin-S4-Fe-III; D-Sorbitol; Selenate; D-Serine; L-Serine; Serine-glutamine-glycine tripeptide; Shikimate; Selenite; Sulfate; Spermidine; Starch; Staphyloferrin A; Staphyloferrin B; Succinate; Sucrose; L-tartrate; Taurine; Thiamin; L-Threonine; L-Threonine O-3-phosphate; Thymine; 2 4 6 Trinitrotoluene; Trehalose; L-Tryptophan; Thiosulfate; Trithionate; L-Tyrosine; Undecaprenyl diphosphate; Undecaprenyl phosphate; UMP; Uracil; Urate; Urea; Uridine; L-Valine; Xanthine; Xylotriose; D-Xylose; Xylan (4 backbone units, 1 glcur side chain); Xylobiose; Zinc.